Terpenoid backbone biosynthesis in Lachnoclostridium sp YL32
Subsystem of AGORA2 Lachnoclostridium sp YL32, a genome-scale metabolic model of Lachnoclostridium sp YL32, version 2.01. It holds 14 reactions and 9 genes.
Reactions are grouped by the subsystem they have in other AGORA2 strains.

1. 1-deoxy-D-xylulose 5-phosphate synthase, EC 4.1.3.37
   Glyceraldehyde 3-phosphate + H+ + Pyruvate → CO2 + 1-deoxy-D-xylulose 5-phosphate  (cytoplasm)
   Genes: A4V08_RS09305

2. 1-deoxy-D-xylulose reductoisomerase, reversible, EC 1.1.1.267
   1-deoxy-D-xylulose 5-phosphate + H+ + NADPH ⇌ 2-C-methyl-D-erythritol 4-phosphate + NADP+  (cytoplasm)
   Genes: A4V08_RS02780

3. 2-C-methyl-D-erythritol 4-phosphate cytidylyltransferase, EC 2.7.7.60
   2-C-methyl-D-erythritol 4-phosphate + CTP + H+ → 4-(cytidine 5-diphospho)-2-C-methyl-D-erythritol + Diphosphate  (cytoplasm)
   Genes: A4V08_RS32400 or A4V08_RS23615

4. 4-(cytidine 5-diphospho)-2-C-methyl-D-erythritol kinase, EC 2.7.1.148
   4-(cytidine 5-diphospho)-2-C-methyl-D-erythritol + ATP → 2-phospho-4-(cytidine 5-diphospho)-2-C-methyl-D-erythritol + ADP + H+  (cytoplasm)
   Genes: A4V08_RS13415

5. 2-C-methyl-D-erythritol 2,4-cyclodiphosphate synthase, EC 4.6.1.12
   2-phospho-4-(cytidine 5-diphospho)-2-C-methyl-D-erythritol → 2-C-methyl-D-erythritol 2,4-cyclodiphosphate + CMP  (cytoplasm)
   Genes: A4V08_RS27725

6. 2C-methyl-D-erythritol 2,4 cyclodiphosphate dehydratase, EC 1.17.7.1
   2-C-methyl-D-erythritol 2,4-cyclodiphosphate + NADH → 1-hydroxy-2-methyl-2-(E)-butenyl 4-diphosphate + H2O + NAD+  (cytoplasm)
   Genes: A4V08_RS02770

7. 1-hydroxy-2-methyl-2-(E)-butenyl 4-diphosphate reductase (dmpp), EC 1.17.1.2
   1-hydroxy-2-methyl-2-(E)-butenyl 4-diphosphate + H+ + NADH → Dimethylallyl diphosphate + H2O + NAD+  (cytoplasm)
   Genes: A4V08_RS35415

8. 4-hydroxy-3-methylbut-2-enyl diphosphate reductase (NADP), reversible, EC 1.17.1.2
   1-hydroxy-2-methyl-2-(E)-butenyl 4-diphosphate + H+ + NADPH ⇌ Dimethylallyl diphosphate + H2O + NADP+  (cytoplasm)
   Genes: A4V08_RS35415

9. 1-hydroxy-2-methyl-2-(E)-butenyl 4-diphosphate reductase (ipdp), EC 1.17.1.2
   1-hydroxy-2-methyl-2-(E)-butenyl 4-diphosphate + H+ + NADH → H2O + Isopentenyl diphosphate + NAD+  (cytoplasm)
   Genes: A4V08_RS35415

10. geranylgeranyltranstransferase, EC 2.5.1.81
   2-trans,6-trans,10-trans-geranylgeranyl diphosphate(3-) + Isopentenyl diphosphate → all-trans-Pentaprenyl diphosphate + Diphosphate  (cytoplasm)
   Genes: A4V08_RS08080

11. trans-pentaprenyltranstransferase, EC 2.5.1.90
   Isopentenyl diphosphate + all-trans-Pentaprenyl diphosphate → all-trans-Hexaprenyl diphosphate + Diphosphate  (cytoplasm)
   Genes: A4V08_RS08080

12. trans-hexaprenyltranstransferase, EC 2.5.1.30
   all-trans-Hexaprenyl diphosphate + Isopentenyl diphosphate → all-trans-Heptaprenyl diphosphate + Diphosphate  (cytoplasm)
   Genes: A4V08_RS08080 and unknown gene

13. all-trans-Heptaprenyltransferase, EC 2.5.1.90
   all-trans-Heptaprenyl diphosphate + Isopentenyl diphosphate → all-trans-Octaprenyl diphosphate + Diphosphate  (cytoplasm)

14. isopentenyl-diphosphateNAD(P)+ oxidoreductase, EC 1.17.1.2
   1-hydroxy-2-methyl-2-(E)-butenyl 4-diphosphate + H+ + NADPH → H2O + Isopentenyl diphosphate + NADP+  (cytoplasm)
   Genes: A4V08_RS35415